One subsystem of Prokaryote_Universal (emmamglass/reconstructor), a genome-scale metabolic model of an organism or community that the file does not name: 3 reactions.
The model file names no subsystems; reactions are grouped by the subsystem or pathway that their identifiers have in BiGG, VMH, KEGG or MetaCyc, so a group may be only a fragment of its pathway.

reaction | equation | compartment | EC | gene rule | PMID
rxn44893_c | Emodin + 1,3,8-Trihydroxy-6-methylanthrone <-> H2O + emodin dianthrone | cytosol | - | - | -
RXN-9072 | O2 + emodin dianthrone <-> 2 H2O + 1,3,4,6,8,15-Hexahydroxy-10,13-dimethyl-dibenzo[a,o]perylene-7,16-dione | cytosol | - | - | -
RXN-9073 | 1,3,4,6,8,15-Hexahydroxy-10,13-dimethyl-dibenzo[a,o]perylene-7,16-dione <-> 2 H+ + Hypericin | cytosol | - | - | -

Subsystem: hypericin biosynthesis